Glutathione metabolism in an organism or community that the file does not name
Subsystem of 1496.2358.PATRIC.KEGGprot.bhi (csbl/cdifficile_diet_interactions), a genome-scale metabolic model of an organism or community that the file does not name. It holds 8 reactions and 8 genes.
The model file names no subsystems; reactions are grouped by the subsystem or pathway that their identifiers have in BiGG, VMH, KEGG or MetaCyc, so a group may be only a fragment of its pathway.
Gene identifiers with a prefix, such as cdf:CD630_15340, appear to be sequence matches in KEGG and can belong to other species.

reaction | equation | compartment | EC | gene rule | PMID
(5-Glutamyl)-peptide:amino-acid 5-glutamyltransferase | R-S-Glutathione + H2O <=> R-S-Cysteinylglycine + L-Glutamate | cytosol | 2.3.2.2 | cdf:CD630_15340 | -
Glutathione Gamma-Glutamylaminopeptidase | H2O + GSH <=> L-Glutamate + Cys-Gly | cytosol | 2.3.2.2, 3.4.19.13 | cdf:CD630_15340 | -
L-cysteinylglycine dipeptidase | Cys-Gly + H2O <=> L-Cysteine + Glycine | cytosol | 3.4.11.1, 3.4.11.2, 3.4.11.23 | cdf:CD630_13000 or ise:JBKA6_1364 or cdf:CD630_07080 or fla:SY85_08705 | -
Cytosol Aminopeptidase | R-S-Cysteinylglycine + H2O <=> R-S-Alanine + Glycine | cytosol | 3.4.11.1, 3.4.11.2, 3.4.11.23 | cdf:CD630_13000 or ise:JBKA6_1364 or cdf:CD630_07080 or fla:SY85_08705 | -
Glutathione:L-Amino-Acid 5-Glutamyltransferase | L-Amino acid + GSH <=> (5-L-Glutamyl)-L-amino acid + Cys-Gly | cytosol | 2.3.2.2 | cdf:CD630_15340 | -
S-adenosylmethioninamine:cadaverine 3-aminopropyltransferase | Cadaverine + S-Adenosylmethioninamine <=> Aminopropylcadaverine + H+ + 5-Methylthioadenosine | cytosol | 2.5.1.16 | cdf:CD630_08900 | -
Glutathione Reductase (Nadph) | Oxidized glutathione + NADPH + H+ <=> NADP + 2 GSH | cytosol | 1.6.4.2, 1.8.1.7 | llm:llmg_2331 | -
GLUTATHIONE PEROXIDASE 6 | H2O2 + 2 GSH => 2 H2O + Oxidized glutathione | cytosol | 1.11.1.9 | hyh:D3Y59_01250 | -

Genes: cdf:CD630_13000, ise:JBKA6_1364, cdf:CD630_07080, fla:SY85_08705, cdf:CD630_15340, cdf:CD630_08900, llm:llmg_2331, hyh:D3Y59_01250